# Monobactam biosynthesis - Rhizobium sp. N1341
KEGG pathway rhn00261
Organism: Rhizobium sp. N1341 (Prokaryotes > Bacteria > Alphaproteobacteria > Rhizobium)
Genes are placed on KEGG's reference pathway by orthology. The organism may not use every step.
Class: Metabolism > Biosynthesis of other secondary metabolites

Reactions:
L-4-Hydroxyphenylglycine + L-Arginine + L-Serine => Nocardicin G. 5 ATP + 3 L-4-Hydroxyphenylglycine + L-Arginine + L-Serine + H2O <=> 5 AMP + 5 Diphosphate + Nocardicin G + L-4-Hydroxyphenylglycyl-L-arginine (R10880). Catalysed by MbtH protein: AMJ98_PE00536.
L-Aspartate => 4-Phospho-L-aspartate. ATP + L-Aspartate <=> ADP + 4-Phospho-L-aspartate (R00480, EC 2.7.2.4). Catalysed by aspartate kinase: lysC (AMJ98_CH03979).
Sulfate => Adenylyl sulfate. ATP + Sulfate <=> Diphosphate + Adenylyl sulfate (R00529, EC 2.7.7.4). Catalysed by sulfate adenylyltransferase subunit 1: cysN (AMJ98_CH01167); sulfate adenylyltransferase subunit 2: cysD (AMJ98_CH01168).
Pyruvate + L-Aspartate 4-semialdehyde => (2S,4S)-4-Hydroxy-2,3,4,5-tetrahydrodipicolinate. L-Aspartate 4-semialdehyde + Pyruvate <=> (2S,4S)-4-Hydroxy-2,3,4,5-tetrahydrodipicolinate + H2O (R10147, EC 4.3.3.7). Catalysed by 4-hydroxy-tetrahydrodipicolinate synthase: AMJ98_CH00640, dapA-1 (AMJ98_CH01422), dapA-2 (AMJ98_CH02954), AMJ98_CH03304, AMJ98_CH04104, AMJ98_PE00103, AMJ98_PE00143, AMJ98_PE00324, AMJ98_PE00474.
(2S,4S)-4-Hydroxy-2,3,4,5-tetrahydrodipicolinate => 2,3,4,5-Tetrahydrodipicolinate. 2,3,4,5-Tetrahydrodipicolinate + NAD+ + H2O <=> (2S,4S)-4-Hydroxy-2,3,4,5-tetrahydrodipicolinate + NADH + H+ (R04198, EC 1.17.1.8). Catalysed by 4-hydroxy-tetrahydrodipicolinate reductase: dapB (AMJ98_CH00176).
(2S,4S)-4-Hydroxy-2,3,4,5-tetrahydrodipicolinate => 2,3,4,5-Tetrahydrodipicolinate. 2,3,4,5-Tetrahydrodipicolinate + NADP+ + H2O <=> (2S,4S)-4-Hydroxy-2,3,4,5-tetrahydrodipicolinate + NADPH + H+ (R04199, EC 1.17.1.8). Catalysed by 4-hydroxy-tetrahydrodipicolinate reductase: dapB.

Other genes on the map:
asd (AMJ98_CH04333): aspartate-semialdehyde dehydrogenase [K00133; EC 1.2.1.11]
